One subsystem of AGORA2 Bacillus cereus HuA4 10, a genome-scale metabolic model of Bacillus cereus HuA4 10, version 2.01: 40 reactions and 81 genes.

1. 2-Hydroxy-3-keto-5-methylthiopentenyl-1-phosphate isomerase, EC 5.3.2.5
   2-Hydroxy-3-keto-5-methylthiopentenyl-1-phosphate → 2,3-diketo-5-methylthio-1-phosphopentane  (cytosol)
   Genes: WP_002145941.1 or IGC_RS07625

2. Acireductone Synthase (Homo Sapiens)
   2,3-diketo-5-methylthio-1-phosphopentane + H2O → 1,2-Dihydroxy-5-(Methylthio)Pent-1-En-3-One + H+ + phosphate  (cytosol)
   Genes: WP_002145940.1 or IGC_RS07620

3. Acireductone Dixoygenase 1 (Homo Sapiens)
   1,2-Dihydroxy-5-(Methylthio)Pent-1-En-3-One + O2 → 2-keto-4-methylthiobutyrate + Formate + H+  (cytosol)
   Genes: IGC_RS07610

4. 2-keto-4-methylthiobutyrate transamination, EC 2.6.1.5, 2.6.1.57
   2-keto-4-methylthiobutyrate + L-glutamate → 2-Oxoglutarate + L-methionine  (cytosol)
   Genes: IGC_RS07630

5. Methionine Adenosyltransferase, EC 2.5.1.6
   ATP + H2O + L-methionine → S-Adenosyl-L-methionine + phosphate + Diphosphate  (cytosol)
   Genes: IGC_RS03795

6. Methyltransferase, EC 2.1.1.-
   5 Methyltetrahydropteroyltri L glutamate + S-Adenosyl-L-homocysteine + H+ ⇌ S-Adenosyl-L-methionine + Tetrahydropteroyltri L glutamate  (cytosol)
   Genes: IGC_RS07795

7. S-Adenosyl-L-methionine DNA cytosine-5--methyltransferase
   S-Adenosyl-L-methionine + DNA cytosine → S-Adenosyl-L-homocysteine + DNA 5-methylcytosine + H+  (cytosol)
   Genes: IGC_RS15505 or IGC_RS05865

8. Adenosylhomocysteinase, EC 3.3.1.1
   S-Adenosyl-L-homocysteine + H2O ⇌ Adenosine + L-homocysteine  (cytosol)
   Genes: WP_002148230.1 or WP_002149590.1 or IGC_RS06420 or IGC_RS19365 or WP_002151936.1 or WP_002148095.1 or IGC_RS12770 or WP_002151487.1 or WP_002149253.1 or WP_002147141.1 or IGC_RS12775 or IGC_RS26220

9. O-Acetyl-L-homoserine acetate-lyase, EC 2.5.1.49
   O-Acetyl-L-homoserine + Reduced thioredoxin + thiosulfate(2-) ⇌ Acetate + H+ + L-homocysteine + Sulfite + Oxidized thioredoxin  (cytosol)
   Genes: IGC_RS06430 or IGC_RS00790

10. cysteine synthase (Thiosulfate), EC 2.5.1.47
   O-Acetyl-L-serine + Reduced thioredoxin + thiosulfate(2-) ⇌ Acetate + L-cysteine + H+ + Sulfite + Oxidized thioredoxin  (cytosol)
   Genes: IGC_RS00055 or IGC_RS18230 or WP_002145648.1

11. Cysteine Desulfhydrase, EC 4.4.1.1
   L-cysteine + H2O → Hydrogen sulfide + Ammonium + Pyruvate  (cytosol)
   Genes: IGC_RS05880 or (WP_002145730.1 or WP_002145649.1 or IGC_RS03050 or WP_002067947.1 or IGC_RS06425)

12. O-acetylhomoserine (thiol)-lyase, EC 2.5.1.49
   O-Acetyl-L-homoserine + Hydrogen sulfide → Acetate + H+ + L-homocysteine  (cytosol)
   Genes: 1053206.3.153.peg

13. Cystathionine Beta-Synthase, EC 4.2.1.22
   L-homocysteine + L-serine → L-cystathionine + H2O  (cytosol)
   Genes: 1053206.3.10_5.peg or 1053206.3.1168_8.peg or 1053206.3.3739_5.peg

14. Cystathionine G-Lyase, EC 4.4.1.1
   L-cystathionine + H2O → 2-Oxobutanoate + L-cysteine + Ammonium  (cytosol)
   Genes: IGC_RS05880

15. O-Acetyl-L-homoserine succinate-lyase (adding cysteine), EC 2.5.1.48
   O-Acetyl-L-homoserine + L-cysteine → Acetate + L-cystathionine + H+  (cytosol)
   Genes: 1053206.3.1285.peg

16. cystathionine b-lyase, EC 4.4.1.8
   L-cystathionine + H2O → L-homocysteine + Ammonium + Pyruvate  (cytosol)
   Genes: 1053206.3.1284_18.peg

17. homocysteine S-methyltransferase, EC 2.1.1.10
   S-Adenosyl-L-methionine + L-homocysteine → S-Adenosyl-L-homocysteine + H+ + L-methionine  (cytosol)
   Genes: 1053206.3.4616.peg or 1053206.3.4843.peg

18. S-adenosylhomocysteine nucleosidase reversible, EC 3.2.2.9
   S-Adenosyl-L-homocysteine + H2O ⇌ Adenine + S-Ribosyl-L-homocysteine  (cytosol)
   Genes: (WP_002147784.1 or IGC_RS14795 or IGC_RS05870 or IGC_RS13195 or IGC_RS13200) and (IGC_RS14795 or WP_002146625.1 or IGC_RS13200 or IGC_RS05870 or IGC_RS13195)

19. S-ribosylhomocysteine cleavage enzyme, EC 4.4.1.21
   S-Ribosyl-L-homocysteine → 4,5-dihydroxy-2,3-pentanedione + L-homocysteine  (cytosol)
   Genes: WP_002145228.1 or IGC_RS03650

20. Homocysteine Methyltransferase, EC 2.1.1.10
   L-homocysteine + S-Methyl-L-methionine → H+ + 2 L-methionine  (cytosol)
   Genes: WP_002150174.1_A or WP_002150174.1_B or IGC_RS23575 or IGC_RS22405

21. methionine g lyase, EC 4.4.1.11
   H2O + L-methionine → 2-Oxobutanoate + Methanethiol + Ammonium  (cytosol)
   Genes: WP_002146770.1

22. L-methionine methanethiol-lyase
   L-methionine ⇌ 2-Aminobut-2-enoate + Methanethiol  (cytosol)
   Genes: WP_002146770.1

23. L-methionine-S-oxide reductase, reversible, EC 1.8.4.13, 1.8.4.14
   L-Methionine Sulfoxide + Reduced thioredoxin ⇌ H2O + L-methionine + Oxidized thioredoxin  (cytosol)
   Genes: IGC_RS18185 or IGC_RS00630

24. Methionine Synthase, EC 2.1.1.13
   5-Methyltetrahydrofolate + L-homocysteine → H+ + L-methionine + 5,6,7,8-Tetrahydrofolate  (cytosol)
   Genes: 1053206.3.1287.peg

25. 5 methyltetrahydropteroyltriglutamate homocysteine S methyltransferase, EC 2.1.1.14
   5 Methyltetrahydropteroyltri L glutamate + L-homocysteine → L-methionine + Tetrahydropteroyltri L glutamate  (cytosol)
   Genes: 1053206.3.1570_18.peg

26. S-adenosyl-L-methionine:(S)-corytuberine N-methyltransferase
   S-Adenosyl-L-methionine + (S)-Corytuberine ⇌ S-Adenosyl-L-homocysteine + Magnoflorine  (cytosol)
   Genes: WP_002149803.1 or IGC_RS21165

27. 3-sulfolactate bisulfite-lyase
   3-Sulfolactate ⇌ H+ + Pyruvate + Sulfite  (cytosol)
   Genes: IGC_RS11835 or IGC_RS28395 or WP_002150378.1 or IGC_RS23050 or IGC_RS01685

28. 3-Mercaptopyruvate:Cyanide Sulfurtransferase, EC 2.8.1.2
   3-mercaptopyruvate + Sulfite → Pyruvate + thiosulfate(2-)  (cytosol)
   Genes: IGC_RS07225

29. O-succinylhomoserine lyase reversible, EC 4.2.99.9
   L-cysteine + O-Succinyl-L-homoserine ⇌ L-cystathionine + H+ + Succinate  (cytosol)
   Genes: WP_002145731.1 or IGC_RS06430

30. cysteine synthase, EC 2.5.1.47
   O-Acetyl-L-serine + Hydrogen sulfide → Acetate + L-cysteine + H+  (cytosol)
   Genes: 1053206.3.10_5.peg or 1053206.3.1168_8.peg or 1053206.3.3739_5.peg

31. O-succinylhomoserine lyase (H2S), irreversible, EC 4.2.99.9
   Hydrogen sulfide + O-Succinyl-L-homoserine → H+ + L-homocysteine + Succinate  (cytosol)
   Genes: IGC_RS00790

32. S-adenosyl-L-methionine:S-adenosyl-L-methionine 3-amino-3-carboxypropyltransferase
   3 S-Adenosyl-L-methionine ⇌ 3 5-Methylthioadenosine + 4 H+ + Nicotianamine  (cytosol)
   Genes: IGC_RS00055 or IGC_RS18230 or WP_002145648.1

33. homoserine O-trans-acetylase, EC 2.3.1.31
   Acetyl-CoA + L-homoserine ⇌ O-Acetyl-L-homoserine + CoA  (cytosol)
   Genes: 1053206.3.786.peg

34. homoserine O-succinyltransferase, EC 2.3.1.46
   L-homoserine + Succinyl-CoA → CoA + O-Succinyl-L-homoserine  (cytosol)
   Genes: 1053206.3.154.peg

35. O-succinylhomoserine lyase (elimination)
   H2O + O-Succinyl-L-homoserine → 2-Oxobutanoate + H+ + Ammonium + Succinate  (cytosol)
   Genes: WP_002145731.1 or IGC_RS06430

36. 3-Mercaptolactate:NAD+ Oxidoreductase, EC 1.1.1.27
   3-Mercaptolactate + NAD+ ⇌ H+ + 3-mercaptopyruvate + NADH  (cytosol)
   Genes: WP_002145039.1 or IGC_RS02610 or WP_002148741.1 or IGC_RS03255 or WP_002112560.1 or IGC_RS17805

37. 3-Mercaptopyruvate Sulfurtransferase, EC 2.8.1.2
   hydrogen cyanide + 3-mercaptopyruvate → H+ + Pyruvate + thiocyanate  (cytosol)
   Genes: IGC_RS07225

38. RE3009C
   Phosphoadenosine phosphosulfate + Reduced thioredoxin → 2 H+ + adenosine 3,5-bismonophosphate(4-) + Sulfite + Oxidized thioredoxin  (cytosol)
   Genes: IGC_RS20140 and IGC_RS20140

39. Serine acetyltransferase (EC 2.3.1.30)
   Acetyl-CoA + L-serine → O-Acetyl-L-serine + CoA  (cytosol)
   Genes: 1053206.3.1593_3.peg or 1053206.3.1901_1.peg or 1053206.3.5907_1.peg

40. L-Serine Ammonia-Lyase Ec:4.3.1.17
   L-serine → Ammonium + Pyruvate  (cytosol)
   Genes: IGC_RS07110 and IGC_RS07105

Genes: IGC_RS07795, WP_002148230.1, WP_002149590.1, IGC_RS06420, IGC_RS19365, WP_002151936.1, WP_002148095.1, IGC_RS12770, WP_002151487.1, WP_002149253.1, WP_002147141.1, IGC_RS12775, IGC_RS26220, WP_002147784.1, IGC_RS14795, IGC_RS05870, IGC_RS13195, IGC_RS13200, WP_002146625.1, 1053206.3.153.peg, IGC_RS06430, IGC_RS00790, IGC_RS15505, IGC_RS05865, WP_002149803.1, IGC_RS21165, IGC_RS00055, IGC_RS18230, WP_002145648.1, IGC_RS05880, WP_002145730.1, WP_002145649.1, IGC_RS03050, WP_002067947.1, IGC_RS06425, 1053206.3.10_5.peg, 1053206.3.1168_8.peg, 1053206.3.3739_5.peg, 1053206.3.1284_18.peg, IGC_RS07610, WP_002145940.1, IGC_RS07620, 1053206.3.4616.peg, 1053206.3.4843.peg, WP_002150174.1_A, WP_002150174.1_B, IGC_RS23575, IGC_RS22405, WP_002145941.1, IGC_RS07625, IGC_RS07225, 1053206.3.786.peg, 1053206.3.154.peg, WP_002145039.1, IGC_RS02610, WP_002148741.1, IGC_RS03255, WP_002112560.1, IGC_RS17805, IGC_RS03795, 1053206.3.1285.peg, WP_002146770.1, 1053206.3.1287.peg, IGC_RS18185, IGC_RS00630, 1053206.3.1570_18.peg, IGC_RS20140, WP_002145228.1, IGC_RS03650, 1053206.3.1593_3.peg, 1053206.3.1901_1.peg, 1053206.3.5907_1.peg, WP_002145731.1, IGC_RS11835, IGC_RS28395, WP_002150378.1, IGC_RS23050, IGC_RS01685, IGC_RS07630, IGC_RS07110, IGC_RS07105

Subsystem: Methionine and cysteine metabolism